One subsystem of 1916227.0 (lanl/friendlyNets), a genome-scale metabolic model of Candidatus Gastranaerophilales bacterium HUM_14: 3 reactions.
The model file names no subsystems; reactions are grouped by the subsystem or pathway that their identifiers have in BiGG, VMH, KEGG or MetaCyc, so a group may be only a fragment of its pathway.

reaction | equation | compartment | EC | gene rule | PMID
1,4-dihydroxy-2-naphthoate octaprenyltransferase | 1-4-Dihydroxy-2-naphthoate + Farnesylfarnesylgeraniol => CO2 + PPi + 2-Demethylmenaquinol 8 | cytosol | 2.5.1.74 | - | -
S-adenosylmethione:2-demthylmenaquinole methyltransferase (menaquinone 8) | S-Adenosyl-L-methionine + 2-Demethylmenaquinol 8 => S-Adenosyl-homocysteine + H+ + Menaquinol 8 | cytosol | 2.1.1.163 | - | -
5-demethylubiquinone-8 methyltransferase | S-Adenosyl-L-methionine + 2-Octaprenyl-3-methyl-5-hydroxy-6-methoxy-1,4-benzoquinone => S-Adenosyl-homocysteine + H+ + Ubiquinol-8 | cytosol | 2.1.1.64 | - | -

Subsystem: superpathway of chorismate metabolism